One subsystem of iAN1128_sucrose (SBGlab/PROMICON), a genome-scale metabolic model of an organism or community that the file does not name: 14 reactions and 13 genes.
The model file names no subsystems; reactions are grouped by the subsystem or pathway that their identifiers have in BiGG, VMH, KEGG or MetaCyc, so a group may be only a fragment of its pathway.

reaction | equation | compartment | EC | gene rule | PMID
CTP:phosphatidate cytidyltransferase | 100 CTP + Phosphatidate (Light Anaerobic) ⇌ 100 Diphosphate + CDP-diacylglycerol (Light Anaerobic) | cytosol | - | RPA2917 | -
Phosphatidylserine decarboxylase (n-C120) | Phosphatidylserine + 100 H → Phosphatidylethanolamine (Dark Aerobic) + 100 CO2 | cytosol | - | RPA2006 | -
S-adenosyl-L-methionine:phosphatidylethanolamine N-methyltransferase | 100 S-Adenosyl-L-methionine + Phosphatidylethanolamine (Dark Aerobic) ⇌ 100 S-Adenosyl-L-homocysteine + Phosphatidyl-N-methylethanolamine (Dark Aerobic) | cytosol | - | RPA0335 or RPA1307 | -
S-adenosyl-L-methionine:phosphatidyl-N-dimethylethanolamine N-methyltransferase | 100 S-Adenosyl-L-methionine + Phosphatidyl-N-dimethylethanolamine (Dark Aerobic) ⇌ 100 S-Adenosyl-L-homocysteine + Phosphatidylcholine (Dark Aerobic) | cytosol | - | RPA0335 or RPA1307 | -
S-adenosyl-L-methionine:phosphatidyl-N-methylethanolamine N-methyltransferase | 100 S-Adenosyl-L-methionine + Phosphatidyl-N-methylethanolamine (Dark Aerobic) ⇌ 100 S-Adenosyl-L-homocysteine + Phosphatidyl-N-dimethylethanolamine (Dark Aerobic) | cytosol | - | RPA0335 or RPA1307 | -
CDP-diacylglycerol:choline O-phosphatidyltransferase | CDP-diacylglycerol (Dark Aerobic) + 100 Choline ⇌ 100 CMP + Phosphatidylcholine (Dark Aerobic) + 100 H | cytosol | - | RPA2672 | -
sn-Glycero-3-phosphocholine glycerophosphohydrolase | sn-glycero-3-Phosphocholine + H2O ⇌ Choline + sn-Glycerol3-phosphate + 2 H | cytosol | - | RPA3138 | -
sn-Glycerol-3-phosphate(acceptor) 2-oxidoreductase | FAD + sn-Glycerol3-phosphate → Glyceronephosphate + FADH2 | cytosol | - | RPA4410 | -
sn-Glycerol-3-phosphateNADP+ 2-oxidoreductase | NADP + sn-Glycerol3-phosphate ⇌ NADPH + Glyceronephosphate + H | cytosol | - | RPA0254 | -
CDP-diacylglycerol:sn-glycerol-3-phosphate 3-phosphatidyltransferase | CDP-diacylglycerol (Dark Aerobic) + 100 sn-Glycerol3-phosphate ⇌ 100 CMP + Phosphatidylglycerophosphate (Dark Aerobic) + 100 H | cytosol | - | RPA1170 or RPA3050 | -
Phosphatidylglycerophosphate phosphohydrolase | Phosphatidylglycerophosphate (Dark Aerobic) + 100 H2O → Phosphatidylglycerol (Dark Aerobic) + 100 Orthophosphate | cytosol | - | gapfilled | -
CDP-diacylglycerol:phosphatidylglycerol 3-phosphatidyltransferase | CDP-diacylglycerol (Dark Aerobic) + Phosphatidylglycerol (Dark Aerobic) + 100 H ⇌ 100 CMP + Cardiolipin (Dark Aerobic) | cytosol | - | gapfilled | -
sn-Glycero-3-phosphoethanolamine glycerophosphohydrolase | sn-glycero-3-Phosphoethanolamine + H2O ⇌ Ethanolamine + sn-Glycerol3-phosphate + H | cytosol | - | RPA3138 | -
Ethanolamine ammonia-lyase | Ethanolamine → Acetaldehyde + NH3 | cytosol | - | RPA3747 and RPA3749 | -

Genes: RPA2917, RPA3747, RPA3749, RPA4410, RPA0254, gapfilled, RPA1170, RPA3050, RPA2006, RPA2672, RPA3138, RPA0335, RPA1307

Subsystem: Glycerophospholipid metabolism